# Phosphatidylcholine Biosynthesis PC(20:5(5Z,8Z,11Z,14Z,17Z)/18:2(9Z,12Z)) (PW151977)

Organism: Bos taurus
Category: Metabolic
Propagated by homology from PW015645

## Description
Phosphatidylcholines (PC) are a class of phospholipids that incorporate a phosphocholine headgroup into a diacylglycerol backbone. They are the most abundant phospholipid in eukaryotic cell membranes and has both structural and signalling roles. In eukaryotes, there exist two phosphatidylcholine biosynthesis pathways: the Kennedy pathway and the methylation pathway. The Kennedy pathway begins with the direct phosphorylation of free choline into phosphocholine followed by conversion into CDP-choline and subsequently phosphatidylcholine. It is the major synthesis route in animals. The methylation pathway involves the 3 successive methylations of phosphatidylethanolamine to form phosphatidylcholine. The first reaction of the Kennedy pathway involves the cytosol-localized enzyme choline/ethanolamine kinase catalyzing the conversion of choline into phosphocholine. Second, choline-phosphate cytidylyltransferase, localized to the endoplasmic reticulum membrane, catalyzes the conversion of phosphocholine to CDP-choline. Last, choline/ethanolaminephosphotransferase catalyzes phosphatidylcholine biosynthesis from CDP-choline. It requires either magnesium or manganese ions as cofactors. A parallel Kennedy pathway forms phosphatidylethanolamine from ethanolamine - the only difference being a different enzyme, ethanolamine-phosphate cytidylyltransferase, catalyzing the second step. Phosphatidylethanolamine is also synthesized from phosphatidylserine in the mitochondrial membrane by phosphatidylserine decarboxylase. Phosphatidylethanolamine funnels into the methylation pathway in which phosphatidylethanolamine N-methyltransferase (PEMT) then catalyzes three sequential N-methylation steps to convert phosphatidylethanolamine to phosphatidylcholine. PEMT uses S-adenosyl-L-methionine as a methyl donor.

## Proteins
Ethanolamine-phosphate cytidylyltransferase (PCYT2, Q5EA75); Phosphatidylethanolamine N-methyltransferase (PEMT, Q7YRH6); Choline-phosphate cytidylyltransferase; Choline/ethanolamine kinase; Choline/EthanolaminePhosphoTransferase

## Genes in the diagram
CHKA, CHPT1

## Metabolites
Adenosine diphosphate; Adenosine triphosphate; Carbon dioxide; CDP-Choline; CDP-ethanolamine; Choline; Cytidine monophosphate; Cytidine triphosphate; DG(20:5(5Z,8Z,11Z,14Z,17Z)/18:2(9Z,12Z)/0:0); Ethanolamine; Hydrogen Ion; O-Phosphoethanolamine; PC(20:5(5Z,8Z,11Z,14Z,17Z)/18:2(9Z,12Z)); PE(20:5(5Z,8Z,11Z,14Z,17Z)/18:2(9Z,12Z)); PE-NMe(20:5(5Z,8Z,11Z,14Z,17Z)/18:2(9Z,12Z)); PE-NMe2(20:5(5Z,8Z,11Z,14Z,17Z)/18:2(9Z,12Z)); Phosphorylcholine; PS(20:5(5Z,8Z,11Z,14Z,17Z)/18:2(9Z,12Z)); Pyrophosphate; S-Adenosylhomocysteine; S-Adenosylmethionine

## Reactions among these elements
1. Ethanolamine + Adenosine triphosphate => O-Phosphoethanolamine + Adenosine diphosphate + Hydrogen Ion; catalyst: Choline/ethanolamine kinase
2. Cytidine triphosphate + O-Phosphoethanolamine => Pyrophosphate + CDP-ethanolamine; catalyst: Ethanolamine-phosphate cytidylyltransferase (PCYT2)
3. CDP-ethanolamine + DG(20:5(5Z,8Z,11Z,14Z,17Z)/18:2(9Z,12Z)/0:0) => Cytidine monophosphate + PE(20:5(5Z,8Z,11Z,14Z,17Z)/18:2(9Z,12Z)); catalyst: Choline/ethanolaminephosphotransferase
4. S-Adenosylmethionine + PE(20:5(5Z,8Z,11Z,14Z,17Z)/18:2(9Z,12Z)) => S-Adenosylhomocysteine + PE-NMe(20:5(5Z,8Z,11Z,14Z,17Z)/18:2(9Z,12Z)); catalyst: Phosphatidylethanolamine N-methyltransferase
5. PE-NMe(20:5(5Z,8Z,11Z,14Z,17Z)/18:2(9Z,12Z)) + S-Adenosylmethionine => PE-NMe2(20:5(5Z,8Z,11Z,14Z,17Z)/18:2(9Z,12Z)) + S-Adenosylhomocysteine; catalyst: Phosphatidylethanolamine N-methyltransferase
6. S-Adenosylmethionine + PE-NMe2(20:5(5Z,8Z,11Z,14Z,17Z)/18:2(9Z,12Z)) => S-Adenosylhomocysteine + PC(20:5(5Z,8Z,11Z,14Z,17Z)/18:2(9Z,12Z)); catalyst: Phosphatidylethanolamine N-methyltransferase
7. Choline + Adenosine triphosphate => Phosphorylcholine + Adenosine diphosphate; catalyst: Choline/ethanolamine kinase
8. Phosphorylcholine + Cytidine triphosphate + Hydrogen Ion => CDP-Choline + Pyrophosphate; catalyst: Choline-phosphate cytidylyltransferase (PCYT2)
9. CDP-Choline + DG(20:5(5Z,8Z,11Z,14Z,17Z)/18:2(9Z,12Z)/0:0) => Cytidine monophosphate + Hydrogen Ion + PC(20:5(5Z,8Z,11Z,14Z,17Z)/18:2(9Z,12Z)); catalyst: Choline/ethanolaminephosphotransferase
10. Phosphorylcholine => CDP-Choline; catalyst: Choline-phosphate cytidylyltransferase A (PCYT2)
11. PS(20:5(5Z,8Z,11Z,14Z,17Z)/18:2(9Z,12Z)) => PE(20:5(5Z,8Z,11Z,14Z,17Z)/18:2(9Z,12Z)) + Carbon dioxide; catalyst: Phosphatidylserine decarboxylase